B_uniformis (behzadk/ParaGEM): Xylan Metabolism
Organism: an organism or community that the file does not name
4 reactions and 2 genes.
The model file names no subsystems; reactions are grouped by the subsystem or pathway that their identifiers have in BiGG, VMH, KEGG or MetaCyc, so a group may be only a fragment of its pathway.

- H2O + Xylan (4 backbone units, 1 glcur side chain) <=> D-Glucuronate + Xylotetraose in the cytosol. Alpha-glucuronidase, de-branching xylan, no gene assigned.
- 3 H2O + Xylotetraose <=> 4 D-Xylose in the cytosol. Exo-xylosidase, encoded by EDO52638_1 or EDO56126_1.
- 2 H2O + Xylotriose <=> 3 D-Xylose in the cytosol. Exo-xylosidase, encoded by EDO52638_1 or EDO56126_1.
- H2O + Xylobiose <=> 2 D-Xylose in the cytosol. Exo-xylosidase, encoded by EDO52638_1 or EDO56126_1.